Starch and sucrose metabolism in Bacillus cereus BAG5O 1
Subsystem of AGORA2 Bacillus cereus BAG5O 1, a genome-scale metabolic model of Bacillus cereus BAG5O 1, version 2.01. It holds 24 reactions and 23 genes.

- 8 H2O + starch, structure 1 (1,6-{7[1,4-Glc], 4[1,4-Glc]}) -> 8 D-glucose + starch, structure 2 (1,6-{2[1,4-Glc], [1,4-Glc]}) in the extracellular space. Alpha-Amylase, Extracellular (Strch1 -> Strch2), no gene assigned.
- H2O + starch, structure 2 (1,6-{2[1,4-Glc], [1,4-Glc]}) -> D-glucose + Maltose in the extracellular space. Oligo-1, 6-Glucosidase (Strch2 ->Strch3), Extracellular, no gene assigned.
- glycogen, structure 2 (glycogenin-1,6-{7[1,4-Glc], 4[1,4-Glc]}) + 8 H2O -> 8 D-glucose + glycogen, structure 4 (glycogenin-1,6-{2[1,4-Glc], [1,4-Glc]}) in the extracellular space. Alpha-Amylase, Extracellular (Glygn2 -> Glygn4), no gene assigned.
- glycogen, structure 4 (glycogenin-1,6-{2[1,4-Glc], [1,4-Glc]}) + H2O -> D-glucose + glycogen, structure 5 (glycogenin-2[1,4-Glc]) in the extracellular space. Oligo-1, 6-Glucosidase (Glygn4 -> Glygn5), Extracellular, no gene assigned.
- glycogen, structure 5 (glycogenin-2[1,4-Glc]) + H2O -> Tyr-194 of apo-glycogenin protein (primer for glycogen synthesis) + Maltose in the extracellular space. Glucoamylase, Extracellular (Glygn5 -> Malt), no gene assigned.
- cellobiose + H2O -> 2 D-glucose in the cytosol. 1,4-beta-D-Glucan glucohydrolase (EC 3.2.1.21), encoded by IEC_RS10690 or IEC_RS01190.
- H2O + alpha-Methyl-D-glucoside <-> D-glucose + methanol in the cytosol. beta-glucosidase (methyl-alpha-D-glucoside) (EC 3.2.1.21), encoded by IEC_RS10690 or IEC_RS01190.
- H2O + beta-Methylglucoside <-> D-glucose + methanol in the cytosol. beta-glucosidase (EC 3.2.1.21), encoded by IEC_RS01190 or IEC_RS10690.
- 2 Sucrose <-> 1F-beta-D-Fructosylsucrose + D-glucose in the cytosol. Sucrose:sucrose 1F-beta-D-fructosyltransferase, encoded by IEC_RS19335 or WP_001110356.1 or IEC_RS26045 or WP_000658377.1.
- Dextrin + 5 H2O -> 6 D-glucose in the cytosol. Maltodextrin glucosidase (dextrin) (EC 3.2.1.20), encoded by IEC_RS15945 or WP_000415212.1 or WP_001044716.1.
- ADP alpha-D-glucoside(2-) -> ADP + Glycogen + H+ in the cytosol. glycogen synthase (ADPGlc) (EC 2.4.1.21), encoded by IEC_RS20215.
- Glycogen + phosphate -> D-Glucose 1-phosphate in the cytosol. glycogen phosphorylase, encoded by IEC_RS20210 or WP_000494072.1.
- 3-Phospho-D-glyceroyl phosphate + D-Glucose 1-phosphate -> 3-Phospho-D-glycerate + Alpha-D-Glucose 1,6-bisphosphate in the cytosol. 3 phospho D glyceroyl phosphate alpha D glucose 1 phosphate 6 phosphotransferase, encoded by IEC_RS18780.
- CTP + D-Glucose 1-phosphate + H+ <-> CDPglucose + Diphosphate in the cytosol. Glucose-1-phosphate cytidylyltransferase (EC 2.7.7.33), encoded by WP_000648794.1 or IEC_RS12305.
- 2 D-Glucose 1-phosphate + H+ -> Alpha-D-Glucose 1,6-bisphosphate + D-glucose in the cytosol. D Glucose 1 phosphate D glucose 1 phosphate 6 phosphotransferase irreversible, encoded by WP_001227497.1.
- H2O + Isomaltose, Brachiose -> 2 D-glucose in the cytosol. Isomaltose 6-alpha-D-glucanohydrolase (EC 3.2.1.10), encoded by WP_000415212.1 or IEC_RS15945 or WP_001044716.1.
- H2O + maltoheptaose -> D-glucose + Maltohexaose in the cytosol. Maltodextrin glucosidase (maltoheptaose) (EC 3.2.1.1), encoded by WP_001044716.1 or IEC_RS15945 or WP_000415212.1.
- H2O + Maltohexaose -> D-glucose + maltopentaose in the cytosol. Maltodextrin glucosidase (maltohexaose) (EC 3.2.1.1), encoded by WP_001044716.1 or IEC_RS15945 or WP_000415212.1.
- H2O + maltopentaose -> D-glucose + Maltotetraose in the cytosol. Maltodextrin glucosidase (maltopentaose) (EC 3.2.1.1), encoded by WP_001044716.1 or IEC_RS15945 or WP_000415212.1.
- H2O + Maltotetraose -> D-glucose + maltotriose in the cytosol. Maltodextrin glucosidase (maltotetraose) (EC 3.2.1.1), encoded by WP_001044716.1 or IEC_RS15945 or WP_000415212.1.
- H2O + maltotriose -> D-glucose + Maltose in the cytosol. Maltodextrin Glucosidase (Maltotriose) (EC 3.2.1.20), encoded by WP_000415212.1 or IEC_RS15945 or WP_001044716.1.
- H2O + Maltose -> 2 D-glucose in the cytosol. Alpha-Glucosidase (EC 3.2.1.20), encoded by (WP_001044716.1 or WP_000415212.1 or IEC_RS15945) or IEC_RS25130.
- Acetyl-CoA + Maltose <-> Acetyl-maltose + CoA in the cytosol. maltose O-acetyltransferase (EC 2.3.1.79), encoded by (WP_002049131.1 or IEC_RS12210 or IEC_RS19200 or WP_000845607.1) or IEC_RS08575.
- H2O + alpha,alpha-Trehalose 6-phosphate -> D-Glucose 6-phosphate + D-glucose in the cytosol. trehalose-6-phosphate hydrolase (EC 3.2.1.93), encoded by IEC_RS26205.